Sphingomonas_sp_MAG_01_testmultiplegenomes (TheMEMOLab/SalmonMicrobialGenomeAtlas_SMGA): Citric acid cycle
Organism: an organism or community that the file does not name
21 reactions and 20 genes.

reaction | equation | compartment | EC | gene rule | PMID
aconitase (half-reaction A, Citrate hydro-lyase) | Citrate <=> cis-Aconitate + H2O | cytosol | 4.2.1.3 | Sphingomonas_sp._MAG_01__testmultiplegenomes.RAST.CDS.2741 | -
aconitase (half-reaction B, Isocitrate hydro-lyase) | cis-Aconitate + H2O <=> Isocitrate | cytosol | 4.2.1.3 | Sphingomonas_sp._MAG_01__testmultiplegenomes.RAST.CDS.2741 | -
Isocitrate lyase | Isocitrate => glyoxylate + Succinate | cytosol | 4.1.3.1 | Sphingomonas_sp._MAG_01__testmultiplegenomes.RAST.CDS.3410 | -
succinate dehydrogenase | FAD + Succinate <=> FADH2 + Fumarate | cytosol | 1.3.5.1 | Sphingomonas_sp._MAG_01__testmultiplegenomes.RAST.CDS.2023 or Sphingomonas_sp._MAG_01__testmultiplegenomes.RAST.CDS.2024 | -
fumarate reductase | Fumarate + Menaquinol 8 => Menaquinone 8 + Succinate | cytosol | - | Sphingomonas_sp._MAG_01__testmultiplegenomes.RAST.CDS.2024 and Sphingomonas_sp._MAG_01__testmultiplegenomes.RAST.CDS.2023 | -
Malate dehydrogenase (menaquinone 8 as acceptor) | L-malate + Menaquinone 8 => Menaquinol 8 + Oxaloacetate | cytosol | - | Sphingomonas_sp._MAG_01__testmultiplegenomes.RAST.CDS.3834 | -
Malate Dehydrogenase | L-malate + NAD+ <=> H+ + NADH + Oxaloacetate | cytosol | 1.1.1.299, 1.1.1.37 | Sphingomonas_sp._MAG_01__testmultiplegenomes.RAST.CDS.2479 | -
Oxaloacetate synthase, reversible | Citrate + CoA + H+ <=> Acetyl-CoA + H2O + Oxaloacetate | cytosol | - | Sphingomonas_sp._MAG_01__testmultiplegenomes.RAST.CDS.3993 | -
phosphoenolpyruvate carboxykinase | ATP + Oxaloacetate => ADP + CO2 + Phosphoenolpyruvate | cytosol | 4.1.1.49 | Sphingomonas_sp._MAG_01__testmultiplegenomes.RAST.CDS.2426 or Sphingomonas_sp._MAG_01__testmultiplegenomes.RAST.CDS.2764 | -
succinate dehydrogenase (irreversible) | Ubiquinone-8 + Succinate => Fumarate + Ubiquinol-8 | cytosol | - | (Sphingomonas_sp._MAG_01__testmultiplegenomes.RAST.CDS.2024 and Sphingomonas_sp._MAG_01__testmultiplegenomes.RAST.CDS.2023) or Sphingomonas_sp._MAG_01__testmultiplegenomes.RAST.CDS.2476 or Sphingomonas_sp._MAG_01__testmultiplegenomes.RAST.CDS.2022 | -
fumarate reductase | 2-Demethylmenaquinol 8 + Fumarate => 2-Demethylmenaquinone 8 + Succinate | cytosol | 1.3.99.1 | Sphingomonas_sp._MAG_01__testmultiplegenomes.RAST.CDS.2023 and Sphingomonas_sp._MAG_01__testmultiplegenomes.RAST.CDS.2024 | -
succinyl-CoA synthetase (ADP-forming) | ATP + CoA + Succinate <=> ADP + phosphate + Succinyl-CoA | cytosol | 6.2.1.5 | Sphingomonas_sp._MAG_01__testmultiplegenomes.RAST.CDS.2480 and Sphingomonas_sp._MAG_01__testmultiplegenomes.RAST.CDS.2921 | -
succinyl-CoA:enzyme N6-(dihydrolipoyl)lysine S-succinyltransferase, irreversible | dihydrolipoamide + Succinyl-CoA => S-Succinyldihydrolipoamide + CoA | cytosol | - | Sphingomonas_sp._MAG_01__testmultiplegenomes.RAST.CDS.1705 | -
3-Carboxy-1-hydroxypropyl-ThPP:lipoamide | 3-Carboxy-1-hydroxypropyl-ThPP + lipoamide <=> S-Succinyldihydrolipoamide + Thiamine diphosphate | cytosol | - | Sphingomonas_sp._MAG_01__testmultiplegenomes.RAST.CDS.1706 | -
2-oxoglutarate dehydrogenase | 2-Oxoglutarate + H+ + Thiamine diphosphate => 3-Carboxy-1-hydroxypropyl-ThPP + CO2 | cytosol | - | Sphingomonas_sp._MAG_01__testmultiplegenomes.RAST.CDS.1706 | -
fumarate reductase | Fumarate + Ubiquinol-8 => Ubiquinone-8 + Succinate | cytosol | - | - | -
Fumarase | Fumarate + H2O <=> L-malate | cytosol | 4.2.1.2 | Sphingomonas_sp._MAG_01__testmultiplegenomes.RAST.CDS.2412 or (Sphingomonas_sp._MAG_01__testmultiplegenomes.RAST.CDS.2946 or Sphingomonas_sp._MAG_01__testmultiplegenomes.RAST.CDS.3579) | -
(S)-Malate:FAD oxidoreductase, irreversible | FAD + L-malate => FADH2 + Oxaloacetate | cytosol | - | Sphingomonas_sp._MAG_01__testmultiplegenomes.RAST.CDS.3834 | -
Malate dehydrogenase (ubiquinone 8 as acceptor) | L-malate + Ubiquinone-8 => Oxaloacetate + Ubiquinol-8 | cytosol | - | Sphingomonas_sp._MAG_01__testmultiplegenomes.RAST.CDS.3834 | -
malic enzyme (NAD) | L-malate + NAD+ => CO2 + NADH + Pyruvate | cytosol | 1.1.1.38, 1.1.1.39 | Sphingomonas_sp._MAG_01__testmultiplegenomes.RAST.CDS.1171 or Sphingomonas_sp._MAG_01__testmultiplegenomes.RAST.CDS.2297 | -
succinate dehyrdogenase | FADH2 + Ubiquinone-8 <=> FAD + Ubiquinol-8 | cytosol | - | Sphingomonas_sp._MAG_01__testmultiplegenomes.RAST.CDS.2024 or Sphingomonas_sp._MAG_01__testmultiplegenomes.RAST.CDS.2023 | -